One subsystem of Model Exported from COBRA Toolbox (SystemsBioinformatics/pub-data), a genome-scale metabolic model of Lactiplantibacillus plantarum WCFS1: 12 reactions and 9 genes.
The model file names no subsystems; reactions are grouped by the subsystem or pathway that their identifiers have in BiGG, VMH, KEGG or MetaCyc, so a group may be only a fragment of its pathway.

1. Acetyl CoAL homoserine O acetyltransferase, EC 2.3.1.31
   Acetyl CoA + L Homoserine <=> O Acetyl L homoserine + Coenzyme A  (cytosol)
   Genes: COBRAProtein313

2. O Acetyl L homoserine acetate lyase adding methanethiol, EC 2.5.1.49
   O Acetyl L homoserine + Hydrogen sulfide <=> Acetate + H + L Homocysteine  (cytosol)
   Genes: COBRAProtein598

3. homocysteine S methyltransferase, EC 2.1.1, 2.1.1.10
   S Adenosyl L methionine + L Homocysteine => S Adenosyl L homocysteine + H + L Methionine  (cytosol)
   Genes: COBRAProtein427

4. adenosylhomocysteine nucleosidase, EC 3.2.2.9
   S Adenosyl L homocysteine + H2O => Adenine + S Ribosyl L homocysteine  (cytosol)
   Genes: COBRAProtein566

5. S ribosylhomocysteine cleavage enzyme, EC 4.4.1.21
   S Ribosyl L homocysteine => 4 5 dihydroxy 2 3 pentanedione + L Homocysteine  (cytosol)

6. 4 5 dihydroxy 2 3 pentanedione cyclization spontaneous
   4 5 dihydroxy 2 3 pentanedione => H2O + 4 hydroxy 5 methyl 3 2H furanone  (cytosol)

7. methionine synthase, EC 2.1.1.13
   5 Methyltetrahydrofolate + L Homocysteine => H + L Methionine + 5 6 7 8 Tetrahydrofolate  (cytosol)
   Genes: COBRAProtein510

8. methionine transaminase, EC 2.6.1.5, 2.6.1.57
   4 Methylthio 2 oxobutanoate + L Glutamate <=> 2 Oxoglutarate + H + L Methionine  (cytosol)

9. methionine adenosyltransferase, EC 2.5.1.6
   ATP + H2O + L Methionine => S Adenosyl L methionine + Phosphate + Diphosphate  (cytosol)
   Genes: COBRAProtein581

10. O acetylhomoserine lysase L cysteine, EC 2.5.1.48
   O Acetyl L homoserine + L Cysteine => Acetate + L Cystathionine + H  (cytosol)
   Genes: COBRAProtein683

11. cystathionine g lyase, EC 4.4.1.1
   L Cystathionine + H2O => 2 Oxobutanoate + L Cysteine + Ammonium  (cytosol)
   Genes: COBRAProtein396 or COBRAProtein395

12. cystathionine b lyase, EC 4.4.1.8
   L Cystathionine + H2O => L Homocysteine + Ammonium + Pyruvate  (cytosol)
   Genes: COBRAProtein395 or COBRAProtein396

Genes: COBRAProtein427, COBRAProtein313, COBRAProtein396, COBRAProtein395, COBRAProtein510, COBRAProtein581, COBRAProtein598, COBRAProtein683, COBRAProtein566

Subsystem: Methionine Metabolism